# Sulfur relay system - Polynucleobacter sp. SHI8
KEGG pathway poln04122
Organism: Polynucleobacter sp. SHI8 (Prokaryotes > Bacteria > Betaproteobacteria > Polynucleobacter)
Genes are placed on KEGG's reference pathway by orthology. The organism may not use every step.
Only part of this genome's gene assignments is listed here.
Class: Genetic Information Processing > Folding, sorting and degradation

[Interactions and regulation (reference wiring, genes placed by orthology)]
  moaD activates moaE.

[Genes]
  mnmA (PSHI8_20660): tRNA-uridine 2-sulfurtransferase [K00566; EC 2.8.1.13]
  moaE (PSHI8_08570): molybdopterin synthase catalytic subunit [K03635; EC 2.8.1.12]
  moaD (PSHI8_08560): sulfur-carrier protein [K03636]
  moaC (PSHI8_21000): cyclic pyranopterin monophosphate synthase [K03637; EC 4.6.1.17]
  moaA (PSHI8_14560): GTP 3',8-cyclase [K03639; EC 4.1.99.22]
  mogA (PSHI8_14670): molybdopterin adenylyltransferase [K03831; EC 2.7.7.75]
  iscS (PSHI8_08730): cysteine desulfurase [K04487; EC 2.8.1.7]
